L-cysteine biosynthesis I in an organism or community that the file does not name
Subsystem of Mada85 (Talon-Jost/SynCom), a genome-scale metabolic model of an organism or community that the file does not name. It holds 5 reactions and 4 genes.

1. O3-acetyl-L-serine:hydrogen-sulfide 2-amino-2-carboxyethyltransferase, EC 2.5.1.47
   H2S + O-Acetyl-L-serine -> Acetate + L-Cysteine  (cytosol)
   Genes: gnl_DSMZ_unitig_0_quiver_consensus_2574755_2573382 or gnl_DSMZ_unitig_0_quiver_consensus_2873559_2872642

2. O3-Acetyl-L-serine acetate-lyase (adding hydrogen sulfide), EC 2.5.1.47
   O-Acetyl-L-serine + H2S2O3 <-> H+ + Acetate + S-sulfocysteine  (cytosol)
   Genes: gnl_DSMZ_unitig_0_quiver_consensus_2574755_2573382 or gnl_DSMZ_unitig_0_quiver_consensus_2873559_2872642

3. cysteine synthase (Selenide), EC 2.5.1.47
   O-Acetyl-L-serine + Selenide <-> H+ + Acetate + L-Selenocysteine  (cytosol)
   Genes: gnl_DSMZ_unitig_0_quiver_consensus_2574755_2573382 or gnl_DSMZ_unitig_0_quiver_consensus_2873559_2872642

4. O3-Acetyl-L-serine acetate-lyase (adding hydrogen sulfide), EC 2.5.1.47
   O-Acetyl-L-serine + Selenide -> H+ + Acetate + Selenocysteine  (cytosol)
   Genes: gnl_DSMZ_unitig_0_quiver_consensus_2574755_2573382 or gnl_DSMZ_unitig_0_quiver_consensus_2873559_2872642

5. O3-acetyl-L-serine:thiosulfate 2-amino-2-carboxyethyltransferase (reducing, L-cysteine-forming), EC 2.5.1.49
   O-Acetyl-L-serine + H2S2O3 + trdrd -> H+ + Acetate + L-Cysteine + Sulfite + trdox  (cytosol)
   Genes: gnl_DSMZ_unitig_0_quiver_consensus_1164917_1166221 or gnl_DSMZ_unitig_0_quiver_consensus_1932070_1930985 or gnl_DSMZ_unitig_0_quiver_consensus_2574755_2573382 or gnl_DSMZ_unitig_0_quiver_consensus_2873559_2872642